# Lipopolysaccharide biosynthesis - Bradyrhizobium sp. ORS 285
KEGG pathway bro00540
Organism: Bradyrhizobium sp. ORS 285 (Prokaryotes > Bacteria > Alphaproteobacteria > Bradyrhizobium)
Derived from the reference map by orthology, which does not show that the pathway is active here.
Class: Metabolism > Glycan biosynthesis and metabolism

## KDO2-lipid A biosynthesis, Raetz pathway, LpxL-LpxM type (module M00060, partly present)
Step 1: UDP-N-acetyl-alpha-D-glucosamine => UDP-3-O-(3-hydroxytetradecanoyl)-N-acetylglucosamine. (3R)-3-Hydroxytetradecanoyl-[acyl-carrier protein] + UDP-N-acetyl-alpha-D-glucosamine <=> Acyl-carrier protein + UDP-3-O-(3-hydroxytetradecanoyl)-N-acetylglucosamine (R04567, EC 2.3.1.129). Catalysed by UDP-N-acetylglucosamine acyltransferase: lpxA (BRAD285_3245).
Step 2: UDP-3-O-(3-hydroxytetradecanoyl)-N-acetylglucosamine => UDP-3-O-(3-hydroxytetradecanoyl)-D-glucosamine. UDP-3-O-(3-hydroxytetradecanoyl)-N-acetylglucosamine + H2O <=> UDP-3-O-(3-hydroxytetradecanoyl)-D-glucosamine + Acetate (R04587, EC 3.5.1.108). Catalysed by UDP-3-O-[3-hydroxymyristoyl] N-acetylglucosamine deacetylase: lpxC (BRAD285_5614).
Step 3: UDP-3-O-(3-hydroxytetradecanoyl)-D-glucosamine => UDP-2,3-bis(3-hydroxytetradecanoyl)glucosamine. UDP-3-O-(3-hydroxytetradecanoyl)-D-glucosamine + (3R)-3-Hydroxytetradecanoyl-[acyl-carrier protein] <=> UDP-2,3-bis(3-hydroxytetradecanoyl)glucosamine + Acyl-carrier protein (R04550, EC 2.3.1.191). Catalysed by UDP-3-O-[3-hydroxymyristoyl] glucosamine N-acyltransferase: lpxD (BRAD285_3243).
Step 4: UDP-2,3-bis(3-hydroxytetradecanoyl)glucosamine => Lipid X. UDP-2,3-bis(3-hydroxytetradecanoyl)glucosamine + H2O <=> UMP + Lipid X (R04549, EC 3.6.1.54). Catalysed by UDP-2,3-diacylglucosamine hydrolase: BRAD285_3246.
Step 5: UDP-2,3-bis(3-hydroxytetradecanoyl)glucosamine + Lipid X => Lipid A disaccharide. UDP-2,3-bis(3-hydroxytetradecanoyl)glucosamine + Lipid X <=> UDP + Lipid A disaccharide (R04606, EC 2.4.1.182). Catalysed by lipid-A-disaccharide synthase: lpxB (BRAD285_3247).
Step 6: Lipid A disaccharide => 2,3,2'3'-Tetrakis(3-hydroxytetradecanoyl)-D-glucosaminyl-1,6-beta-D-glucosamine 1,4'-bisphosphate. ATP + Lipid A disaccharide <=> ADP + 2,3,2'3'-Tetrakis(3-hydroxytetradecanoyl)-D-glucosaminyl-1,6-beta-D-glucosamine 1,4'-bisphosphate (R04657, EC 2.7.1.130). Catalysed by tetraacyldisaccharide 4'-kinase: BRAD285_6067.
Step 7: 2,3,2'3'-Tetrakis(3-hydroxytetradecanoyl)-D-glucosaminyl-1,6-beta-D-glucosamine 1,4'-bisphosphate => 3-Deoxy-D-manno-octulosonyl-lipid IV(A). 2,3,2'3'-Tetrakis(3-hydroxytetradecanoyl)-D-glucosaminyl-1,6-beta-D-glucosamine 1,4'-bisphosphate + CMP-3-deoxy-D-manno-octulosonate <=> 3-Deoxy-D-manno-octulosonyl-lipid IV(A) + CMP (R04658, EC 2.4.99.12). Catalysed by 3-deoxy-D-manno-octulosonic-acid transferase: kdtA (BRAD285_6068).
Step 8: 3-Deoxy-D-manno-octulosonyl-lipid IV(A) => KDO2-lipid IVA. 3-Deoxy-D-manno-octulosonyl-lipid IV(A) + CMP-3-deoxy-D-manno-octulosonate <=> KDO2-lipid IVA + CMP (R05074, EC 2.4.99.13). Catalysed by 3-deoxy-D-manno-octulosonic-acid transferase: kdtA.
Step 9: KDO2-lipid IVA => Lauroyl-KDO2-lipid IV(A). Dodecanoyl-[acyl-carrier protein] + KDO2-lipid IVA <=> Lauroyl-KDO2-lipid IV(A) + Acyl-carrier protein (R05146, EC 2.3.1.241). Catalysed by Kdo2-lipid IVA lauroyltransferase/acyltransferase: BRAD285_4475.
Step 10: Lauroyl-KDO2-lipid IV(A) => KDO2-lipid A. Reaction R05075. No gene is listed for this step.

## Further reactions
* KDO2-lipid A => (S)-2-Hydroxymyristate-modified lipid A. KDO2-lipid A + 2-Oxoglutarate + Oxygen <=> (S)-2-Hydroxymyristate-modified lipid A + Succinate + CO2 (R12210, EC 1.14.11.-). Catalysed by beta-hydroxylase: BRAD285_2017.
* D-Arabinose 5-phosphate => 3-Deoxy-D-manno-octulosonate 8-phosphate. 3-Deoxy-D-manno-octulosonate 8-phosphate + Orthophosphate <=> Phosphoenolpyruvate + D-Arabinose 5-phosphate + H2O (R03254, EC 2.5.1.55). Catalysed by 2-dehydro-3-deoxyphosphooctonate aldolase (KDO 8-P synthase): kdsA (BRAD285_3275).
* 3-Deoxy-D-manno-octulosonate => CMP-3-deoxy-D-manno-octulosonate. CTP + 3-Deoxy-D-manno-octulosonate <=> Diphosphate + CMP-3-deoxy-D-manno-octulosonate (R03351, EC 2.7.7.38). Catalysed by 3-deoxy-manno-octulosonate cytidylyltransferase (CMP-KDO synthetase): kdsB (BRAD285_0506).
* Sedoheptulose 7-phosphate <=> D-glycero-beta-D-manno-Heptose 7-phosphate (R05645, EC 5.3.1.28). Catalysed by D-sedoheptulose 7-phosphate isomerase: gmhA (BRAD285_2025), BRAD285_2064.
* D-glycero-beta-D-manno-Heptose 7-phosphate => D-glycero-beta-D-manno-Heptose 1,7-bisphosphate. ATP + D-glycero-beta-D-manno-Heptose 7-phosphate <=> ADP + D-glycero-beta-D-manno-Heptose 1,7-bisphosphate (R05646, EC 2.7.1.167). Catalysed by D-beta-D-heptose 7-phosphate kinase / D-beta-D-heptose 1-phosphate adenosyltransferase: rfaE (BRAD285_2028).
* D-glycero-beta-D-manno-Heptose 1,7-bisphosphate => D-glycero-beta-D-manno-Heptose 1-phosphate. D-glycero-beta-D-manno-Heptose 1,7-bisphosphate + H2O <=> D-glycero-beta-D-manno-Heptose 1-phosphate + Orthophosphate (R05647, EC 3.1.3.82). Catalysed by D-glycero-D-manno-heptose 1,7-bisphosphate phosphatase: BRAD285_2024.
* D-glycero-beta-D-manno-Heptose 1-phosphate => ADP-D-glycero-beta-D-manno-heptose. ATP + D-glycero-beta-D-manno-Heptose 1-phosphate <=> Diphosphate + ADP-D-glycero-beta-D-manno-heptose (R05644, EC 2.7.7.70). Catalysed by D-beta-D-heptose 7-phosphate kinase / D-beta-D-heptose 1-phosphate adenosyltransferase: rfaE.
* ADP-D-glycero-beta-D-manno-heptose <=> ADP-L-glycero-beta-D-manno-heptose (R05176, EC 5.1.3.20). Catalysed by ADP-L-glycero-D-manno-heptose 6-epimerase: rfaD (BRAD285_2027).
* Sedoheptulose 7-phosphate <=> D-glycero-alpha-D-manno-Heptose 7-phosphate (R09769, EC 5.3.1.28). Catalysed by D-sedoheptulose 7-phosphate isomerase: gmhA, BRAD285_2064.
* D-glycero-alpha-D-manno-Heptose 1,7-bisphosphate => D-glycero-alpha-D-manno-Heptose 1-phosphate. D-glycero-alpha-D-manno-Heptose 1,7-bisphosphate + H2O <=> D-glycero-alpha-D-manno-Heptose 1-phosphate + Orthophosphate (R09771, EC 3.1.3.83). Catalysed by D-glycero-D-manno-heptose 1,7-bisphosphate phosphatase: BRAD285_2024.
* Octadecanoyl-[acyl-carrier protein] + H. pylori KDO2-lipid IVA <=> Stearoyl-KDO2-lipid IVA + Acyl-carrier protein (R12193, EC 2.3.1.-). Catalysed by Kdo2-lipid IVA lauroyltransferase/acyltransferase: BRAD285_4475.
* D-Arabinose 5-phosphate <=> D-Ribulose 5-phosphate (R01530, EC 5.3.1.13). Catalysed by arabinose-5-phosphate isomerase: kpsF (BRAD285_6191).
* 3-Deoxy-D-manno-octulosonyl-lipid IV(A) + CMP-3-deoxy-D-manno-octulosonate <=> Di[3-deoxy-D-manno-octulosonyl]-lipid IV(A) + CMP (R06285, EC 2.4.99.13). Catalysed by 3-deoxy-D-manno-octulosonic-acid transferase: kdtA.

## Other genes on the map
* rfaF (BRAD285_2026): ADP-heptose--LPS heptosyltransferase II [K02843; EC 2.4.99.24]
* BRAD285_2029: putative O-antigen ligase (RfaL-like) [K02847; EC 2.4.99.26]
